One subsystem of ecModel_batch (SysBioChalmers/EnzymeConstrained_humanModels), a genome-scale metabolic model of Homo sapiens: 3107 reactions and 348 genes (part 1 of 13).

1. HMR_7300
   (alpha-D-mannosyl)7-beta-D-mannosyl-diacetylchitobiosyl-L-asparagine, isoform B (protein) [endoplasmic reticulum] => (alpha-D-mannosyl)7-beta-D-mannosyl-diacetylchitobiosyl-L-asparagine, isoform B (protein) [Golgi apparatus]

2. HMR 1897
   ATP [endoplasmic reticulum] + bilirubin-monoglucuronoside [endoplasmic reticulum] + H2O [endoplasmic reticulum] => ADP [endoplasmic reticulum] + bilirubin-monoglucuronoside [extracellular] + H+ [endoplasmic reticulum] + Pi [endoplasmic reticulum]
   Genes: ABCC1

3. HMR_8632
   bilirubin-monoglucuronoside [extracellular] + HCO3- [cytosol] => bilirubin-monoglucuronoside [cytosol] + HCO3- [extracellular]
   Genes: SLCO1B3

4. HMR_8633
   ATP [cytosol] + bilirubin-monoglucuronoside [cytosol] + H2O [cytosol] => ADP [cytosol] + bilirubin-monoglucuronoside [extracellular] + H+ [cytosol] + Pi [cytosol]
   Genes: ABCC1

5. Transport of Deoxycholate, Antiport with Bicarbonate
   3alpha,12alpha-dihydroxy-5beta-cholanate [cytosol] + HCO3- [extracellular] => HCO3- [cytosol] + 3alpha,12alpha-dihydroxy-5beta-cholanate [extracellular]

6. Transport of Deoxycholate, Antiport with Bicarbonate (reversible)
   HCO3- [cytosol] + 3alpha,12alpha-dihydroxy-5beta-cholanate [extracellular] => 3alpha,12alpha-dihydroxy-5beta-cholanate [cytosol] + HCO3- [extracellular]

7. Transport of Deoxycholate
   3alpha,12alpha-dihydroxy-5beta-cholanate [cytosol] + ATP [cytosol] + H2O [cytosol] => ADP [cytosol] + H+ [cytosol] + Pi [cytosol] + 3alpha,12alpha-dihydroxy-5beta-cholanate [extracellular]
   Genes: ABCC3

8. Transport of Taurodeoxycholate, Antiport with Bicarbonate
   HCO3- [extracellular] + taurodeoxycholate [cytosol] => HCO3- [cytosol] + taurodeoxycholate [extracellular]

9. HMR_1878
   HCO3- [cytosol] + taurocholate [extracellular] => HCO3- [extracellular] + taurocholate [cytosol]
   Genes: SLCO4A1 or SLCO1B3

10. Transport of 5Beta-Cholestane-3Alpha, 7Alpha, 12Alpha, 24S, 25-Pentol, Atiport with Bicarbonate
   HCO3- [extracellular] + 5beta-cholestane-3alpha,7alpha,12alpha,24s,25-pentol [cytosol] => HCO3- [cytosol] + 5beta-cholestane-3alpha,7alpha,12alpha,24s,25-pentol [extracellular]

11. Transport of 5Beta-Cholestane-3Alpha, 7Alpha, 12Alpha, 24S, 25-Pentol, Atiport with Bicarbonate (reversible)
   HCO3- [cytosol] + 5beta-cholestane-3alpha,7alpha,12alpha,24s,25-pentol [extracellular] => HCO3- [extracellular] + 5beta-cholestane-3alpha,7alpha,12alpha,24s,25-pentol [cytosol]

12. Transport of 5Beta-Cholestane-3Alpha, 7Alpha, 12Alpha, 24S, 25-Pentol, Active Transport
   ATP [cytosol] + H2O [cytosol] + 5beta-cholestane-3alpha,7alpha,12alpha,24s,25-pentol [cytosol] => ADP [cytosol] + H+ [cytosol] + Pi [cytosol] + 5beta-cholestane-3alpha,7alpha,12alpha,24s,25-pentol [extracellular]
   Genes: ABCC3

13. (reversible)
   glutathionyl-leukotriene C4 [extracellular] + HCO3- [extracellular] + noradrenaline [cytosol] => glutathionyl-leukotriene C4 [cytosol] + HCO3- [cytosol] + noradrenaline [extracellular]
   Genes: SLCO1B3

14. HMR_1898
   glutathionyl-leukotriene C4 [cytosol] + HCO3- [cytosol] + noradrenaline [extracellular] => glutathionyl-leukotriene C4 [extracellular] + HCO3- [extracellular] + noradrenaline [cytosol]
   Genes: SLCO1B3

15. (reversible)
   glutathionyl-leukotriene C4 [extracellular] + HCO3- [extracellular] + serotonin [cytosol] => glutathionyl-leukotriene C4 [cytosol] + HCO3- [cytosol] + serotonin [extracellular]
   Genes: SLCO1B3

16. HMR_1901
   glutathionyl-leukotriene C4 [cytosol] + HCO3- [cytosol] + serotonin [extracellular] => glutathionyl-leukotriene C4 [extracellular] + HCO3- [extracellular] + serotonin [cytosol]
   Genes: SLCO1B3

17. (reversible)
   acetylcholine [cytosol] + glutathionyl-leukotriene C4 [extracellular] + HCO3- [extracellular] => acetylcholine [extracellular] + glutathionyl-leukotriene C4 [cytosol] + HCO3- [cytosol]
   Genes: SLCO1B3

18. HMR_1904
   acetylcholine [extracellular] + glutathionyl-leukotriene C4 [cytosol] + HCO3- [cytosol] => acetylcholine [cytosol] + glutathionyl-leukotriene C4 [extracellular] + HCO3- [extracellular]
   Genes: SLCO1B3

19. HMR_6245
   acetylcholine [cytosol] => acetylcholine [extracellular]
   Genes: SLC22A3

20. HMR_1905
   acetylcholine [extracellular] + HCO3- [cytosol] + S-glutathionyl-2-4-dinitrobenzene [cytosol] => acetylcholine [cytosol] + HCO3- [extracellular] + S-glutathionyl-2-4-dinitrobenzene [extracellular]
   Genes: SLCO1B3

21. (reversible)
   acetylcholine [cytosol] + HCO3- [extracellular] + S-glutathionyl-2-4-dinitrobenzene [extracellular] => acetylcholine [extracellular] + HCO3- [cytosol] + S-glutathionyl-2-4-dinitrobenzene [cytosol]
   Genes: SLCO1B3

22. HMR_1906
   acetylcholine [extracellular] + HCO3- [cytosol] + S-glutathionyl-ethacrynic acid [cytosol] => acetylcholine [cytosol] + HCO3- [extracellular] + S-glutathionyl-ethacrynic acid [extracellular]
   Genes: SLCO1B3

23. (reversible)
   acetylcholine [cytosol] + HCO3- [extracellular] + S-glutathionyl-ethacrynic acid [extracellular] => acetylcholine [extracellular] + HCO3- [cytosol] + S-glutathionyl-ethacrynic acid [cytosol]
   Genes: SLCO1B3

24. (reversible)
   acetylcholine [extracellular] => acetylcholine [cytosol]
   Genes: SLC22A3

25. HMR_1899
   HCO3- [cytosol] + noradrenaline [extracellular] + S-glutathionyl-2-4-dinitrobenzene [cytosol] => HCO3- [extracellular] + noradrenaline [cytosol] + S-glutathionyl-2-4-dinitrobenzene [extracellular]
   Genes: SLCO1B3

26. (reversible)
   HCO3- [extracellular] + noradrenaline [cytosol] + S-glutathionyl-2-4-dinitrobenzene [extracellular] => HCO3- [cytosol] + noradrenaline [extracellular] + S-glutathionyl-2-4-dinitrobenzene [cytosol]
   Genes: SLCO1B3

27. HMR_1900
   HCO3- [cytosol] + noradrenaline [extracellular] + S-glutathionyl-ethacrynic acid [cytosol] => HCO3- [extracellular] + noradrenaline [cytosol] + S-glutathionyl-ethacrynic acid [extracellular]
   Genes: SLCO1B3

28. (reversible)
   HCO3- [extracellular] + noradrenaline [cytosol] + S-glutathionyl-ethacrynic acid [extracellular] => HCO3- [cytosol] + noradrenaline [extracellular] + S-glutathionyl-ethacrynic acid [cytosol]
   Genes: SLCO1B3

29. HMR_1902
   HCO3- [cytosol] + serotonin [extracellular] + S-glutathionyl-2-4-dinitrobenzene [cytosol] => HCO3- [extracellular] + serotonin [cytosol] + S-glutathionyl-2-4-dinitrobenzene [extracellular]
   Genes: SLCO1B3

30. (reversible)
   HCO3- [extracellular] + serotonin [cytosol] + S-glutathionyl-2-4-dinitrobenzene [extracellular] => HCO3- [cytosol] + serotonin [extracellular] + S-glutathionyl-2-4-dinitrobenzene [cytosol]
   Genes: SLCO1B3

31. HMR_1903
   HCO3- [cytosol] + serotonin [extracellular] + S-glutathionyl-ethacrynic acid [cytosol] => HCO3- [extracellular] + serotonin [cytosol] + S-glutathionyl-ethacrynic acid [extracellular]
   Genes: SLCO1B3

32. (reversible)
   HCO3- [extracellular] + serotonin [cytosol] + S-glutathionyl-ethacrynic acid [extracellular] => HCO3- [cytosol] + serotonin [extracellular] + S-glutathionyl-ethacrynic acid [cytosol]
   Genes: SLCO1B3

33. HMR_1907
   dopamine [extracellular] + glutathionyl-leukotriene C4 [cytosol] + HCO3- [cytosol] => dopamine [cytosol] + glutathionyl-leukotriene C4 [extracellular] + HCO3- [extracellular]
   Genes: SLCO1B3

34. HMR_6732
   dopamine [cytosol] => dopamine [extracellular]
   Genes: SLC22A3 or SLC29A4

35. HMR_1908
   dopamine [extracellular] + HCO3- [cytosol] + S-glutathionyl-2-4-dinitrobenzene [cytosol] => dopamine [cytosol] + HCO3- [extracellular] + S-glutathionyl-2-4-dinitrobenzene [extracellular]
   Genes: SLCO1B3

36. (reversible)
   dopamine [cytosol] + glutathionyl-leukotriene C4 [extracellular] + HCO3- [extracellular] => dopamine [extracellular] + glutathionyl-leukotriene C4 [cytosol] + HCO3- [cytosol]
   Genes: SLCO1B3

37. HMR_1909
   dopamine [extracellular] + HCO3- [cytosol] + S-glutathionyl-ethacrynic acid [cytosol] => dopamine [cytosol] + HCO3- [extracellular] + S-glutathionyl-ethacrynic acid [extracellular]
   Genes: SLCO1B3

38. (reversible)
   dopamine [cytosol] + HCO3- [extracellular] + S-glutathionyl-2-4-dinitrobenzene [extracellular] => dopamine [extracellular] + HCO3- [cytosol] + S-glutathionyl-2-4-dinitrobenzene [cytosol]
   Genes: SLCO1B3

39. Dopa Transport by Ent4
   dopamine [extracellular] + H+ [extracellular] => dopamine [cytosol] + H+ [cytosol]
   Genes: SLC29A4

40. (reversible)
   dopamine [cytosol] + HCO3- [extracellular] + S-glutathionyl-ethacrynic acid [extracellular] => dopamine [extracellular] + HCO3- [cytosol] + S-glutathionyl-ethacrynic acid [cytosol]
   Genes: SLCO1B3

41. (reversible)
   dopamine [extracellular] => dopamine [cytosol]
   Genes: SLC22A3 or SLC29A4

42. Dopa Transport by Ent4 (reversible)
   dopamine [cytosol] + H+ [cytosol] => dopamine [extracellular] + H+ [extracellular]
   Genes: SLC29A4

43. HMR_1914
   HCO3- [cytosol] + sulfate [extracellular] => HCO3- [extracellular] + sulfate [cytosol]
   Genes: SLC26A1 or SLC26A2

44. (reversible)
   HCO3- [extracellular] + lithocholate [cytosol] + S-glutathionyl-ethacrynic acid [extracellular] => HCO3- [cytosol] + lithocholate [extracellular] + S-glutathionyl-ethacrynic acid [cytosol]
   Genes: SLCO1A2 and SLCO1B3

45. HMR_4946
   2 HCO3- [cytosol] + sulfate [extracellular] => 2 HCO3- [extracellular] + sulfate [cytosol]
   Genes: SLC26A1 or SLC26A2

46. (reversible)
   HCO3- [extracellular] + S-glutathionyl-ethacrynic acid [extracellular] + sulfotaurolithocholate [cytosol] => HCO3- [cytosol] + S-glutathionyl-ethacrynic acid [cytosol] + sulfotaurolithocholate [extracellular]
   Genes: SLCO1A2 and SLCO1B3

47. HMR_5432
   HCO3- [cytosol] + Na+ [cytosol] => HCO3- [extracellular] + Na+ [extracellular]
   Genes: SLC4A7

48. 12-Dehydrocholic acid transport via bicarbonate countertransport (reversible)
   HCO3- [extracellular] + 12-Dehydrocholic acid; 12-Oxodeoxycholic acid; 12oxo-3alpha,7alpha-Dihydroxy-5beta-cholan-24-oic acid [cytosol] => HCO3- [cytosol] + 12-Dehydrocholic acid; 12-Oxodeoxycholic acid; 12oxo-3alpha,7alpha-Dihydroxy-5beta-cholan-24-oic acid [extracellular]
   Genes: SLCO1B3 or SLC51A

49. 12-Dehydrocholic acid transport via bicarbonate countertransport
   HCO3- [cytosol] + 12-Dehydrocholic acid; 12-Oxodeoxycholic acid; 12oxo-3alpha,7alpha-Dihydroxy-5beta-cholan-24-oic acid [extracellular] => HCO3- [extracellular] + 12-Dehydrocholic acid; 12-Oxodeoxycholic acid; 12oxo-3alpha,7alpha-Dihydroxy-5beta-cholan-24-oic acid [cytosol]
   Genes: SLCO1B3 or SLC51A

50. 12-Dehydrocholic acid ABC bile acid transporter
   ATP [cytosol] + H2O [cytosol] + 12-Dehydrocholic acid; 12-Oxodeoxycholic acid; 12oxo-3alpha,7alpha-Dihydroxy-5beta-cholan-24-oic acid [cytosol] => ADP [cytosol] + H+ [cytosol] + Pi [cytosol] + 12-Dehydrocholic acid; 12-Oxodeoxycholic acid; 12oxo-3alpha,7alpha-Dihydroxy-5beta-cholan-24-oic acid [extracellular]
   Genes: ABCC3 or ABCC4

51. 3-Dehydrochenodeoxycholic acid transport via bicarbonate countertransport (reversible)
   HCO3- [extracellular] + 3-Dehydrochenodeoxychollyc acid; 7oxo-3alpha-hydroxy-5beta-cholan-24-oic acid [cytosol] => HCO3- [cytosol] + 3-Dehydrochenodeoxychollyc acid; 7oxo-3alpha-hydroxy-5beta-cholan-24-oic acid [extracellular]
   Genes: SLCO1B3 or SLC51A

52. 3-Dehydrochenodeoxycholic acid transport via bicarbonate countertransport
   HCO3- [cytosol] + 3-Dehydrochenodeoxychollyc acid; 7oxo-3alpha-hydroxy-5beta-cholan-24-oic acid [extracellular] => HCO3- [extracellular] + 3-Dehydrochenodeoxychollyc acid; 7oxo-3alpha-hydroxy-5beta-cholan-24-oic acid [cytosol]
   Genes: SLCO1B3 or SLC51A

53. 3-Dehydrochenodeoxycholic acid ABC bile acid transporter
   ATP [cytosol] + H2O [cytosol] + 3-Dehydrochenodeoxychollyc acid; 7oxo-3alpha-hydroxy-5beta-cholan-24-oic acid [cytosol] => ADP [cytosol] + H+ [cytosol] + Pi [cytosol] + 3-Dehydrochenodeoxychollyc acid; 7oxo-3alpha-hydroxy-5beta-cholan-24-oic acid [extracellular]
   Genes: ABCC3 or ABCC4

54. 3-Dehydrocholic acid  transport via bicarbonate countertransport (reversible)
   HCO3- [extracellular] + 3-Dehydrocholic acid; 3oxo-7alpha,12alpha-Dihydroxy-5beta-cholan-24-oic acid [cytosol] => HCO3- [cytosol] + 3-Dehydrocholic acid; 3oxo-7alpha,12alpha-Dihydroxy-5beta-cholan-24-oic acid [extracellular]
   Genes: SLCO1B3 or SLC51A

55. 3-Dehydrocholic acid  transport via bicarbonate countertransport
   HCO3- [cytosol] + 3-Dehydrocholic acid; 3oxo-7alpha,12alpha-Dihydroxy-5beta-cholan-24-oic acid [extracellular] => HCO3- [extracellular] + 3-Dehydrocholic acid; 3oxo-7alpha,12alpha-Dihydroxy-5beta-cholan-24-oic acid [cytosol]
   Genes: SLCO1B3 or SLC51A

56. 3-Dehydrocholic acid  ABC bile acid transporter
   ATP [cytosol] + H2O [cytosol] + 3-Dehydrocholic acid; 3oxo-7alpha,12alpha-Dihydroxy-5beta-cholan-24-oic acid [cytosol] => ADP [cytosol] + H+ [cytosol] + Pi [cytosol] + 3-Dehydrocholic acid; 3oxo-7alpha,12alpha-Dihydroxy-5beta-cholan-24-oic acid [extracellular]
   Genes: ABCC3 or ABCC4

57. 3-dehydro-deoxycholic acid transport via bicarbonate countertransport (reversible)
   HCO3- [extracellular] + 3-dehydro-Deoxycholate [cytosol] => HCO3- [cytosol] + 3-dehydro-Deoxycholate [extracellular]
   Genes: SLCO1B3 or SLC51A

58. 3-dehydro-deoxycholic acid transport via bicarbonate countertransport
   HCO3- [cytosol] + 3-dehydro-Deoxycholate [extracellular] => HCO3- [extracellular] + 3-dehydro-Deoxycholate [cytosol]
   Genes: SLCO1B3 or SLC51A

59. 3-dehydro-deoxycholic acid ABC bile acid transporter
   ATP [cytosol] + H2O [cytosol] + 3-dehydro-Deoxycholate [cytosol] => ADP [cytosol] + H+ [cytosol] + Pi [cytosol] + 3-dehydro-Deoxycholate [extracellular]
   Genes: ABCC3

60. 3-dehydro-lithocholic acid transport via bicarbonate countertransport (reversible)
   HCO3- [extracellular] + 3-dehydro-Lithocholate [cytosol] => HCO3- [cytosol] + 3-dehydro-Lithocholate [extracellular]
   Genes: SLCO1B3 or SLC51A

61. 3-dehydro-lithocholic acid transport via bicarbonate countertransport
   HCO3- [cytosol] + 3-dehydro-Lithocholate [extracellular] => HCO3- [extracellular] + 3-dehydro-Lithocholate [cytosol]
   Genes: SLCO1B3 or SLC51A

62. 3-dehydro-lithocholic acid ABC bile acid transporter
   ATP [cytosol] + H2O [cytosol] + 3-dehydro-Lithocholate [cytosol] => ADP [cytosol] + H+ [cytosol] + Pi [cytosol] + 3-dehydro-Lithocholate [extracellular]
   Genes: ABCC3

63. 7-Dehydrochenodeoxycholic acid transport via bicarbonate countertransport (reversible)
   HCO3- [extracellular] + 7-Dehydrochenodeoxycholic acid; 7oxo-3alpha-hydroxy-5beta-cholan-24-oic acid [cytosol] => HCO3- [cytosol] + 7-Dehydrochenodeoxycholic acid; 7oxo-3alpha-hydroxy-5beta-cholan-24-oic acid [extracellular]
   Genes: SLCO1B3 or SLC51A

64. 7-Dehydrochenodeoxycholic acid transport via bicarbonate countertransport
   HCO3- [cytosol] + 7-Dehydrochenodeoxycholic acid; 7oxo-3alpha-hydroxy-5beta-cholan-24-oic acid [extracellular] => HCO3- [extracellular] + 7-Dehydrochenodeoxycholic acid; 7oxo-3alpha-hydroxy-5beta-cholan-24-oic acid [cytosol]
   Genes: SLCO1B3 or SLC51A

65. 7-Dehydrochenodeoxycholic acid ABC bile acid transporter
   ATP [cytosol] + H2O [cytosol] + 7-Dehydrochenodeoxycholic acid; 7oxo-3alpha-hydroxy-5beta-cholan-24-oic acid [cytosol] => ADP [cytosol] + H+ [cytosol] + Pi [cytosol] + 7-Dehydrochenodeoxycholic acid; 7oxo-3alpha-hydroxy-5beta-cholan-24-oic acid [extracellular]
   Genes: ABCC3 or ABCC4

66. 7-Dehydrocholic acid transport via bicarbonate countertransport (reversible)
   HCO3- [extracellular] + 7-Dehydrocholic acid; 7-Oxodeoxycholic acid; 7oxo-3alpha,12alpha-Dihydroxy-5beta-cholan-24-oic acid [cytosol] => HCO3- [cytosol] + 7-Dehydrocholic acid; 7-Oxodeoxycholic acid; 7oxo-3alpha,12alpha-Dihydroxy-5beta-cholan-24-oic acid [extracellular]
   Genes: SLCO1B3 or SLC51A

67. 7-Dehydrocholic acid transport via bicarbonate countertransport
   HCO3- [cytosol] + 7-Dehydrocholic acid; 7-Oxodeoxycholic acid; 7oxo-3alpha,12alpha-Dihydroxy-5beta-cholan-24-oic acid [extracellular] => HCO3- [extracellular] + 7-Dehydrocholic acid; 7-Oxodeoxycholic acid; 7oxo-3alpha,12alpha-Dihydroxy-5beta-cholan-24-oic acid [cytosol]
   Genes: SLCO1B3 or SLC51A

68. 7-Dehydrocholic acid ABC bile acid transporter
   ATP [cytosol] + H2O [cytosol] + 7-Dehydrocholic acid; 7-Oxodeoxycholic acid; 7oxo-3alpha,12alpha-Dihydroxy-5beta-cholan-24-oic acid [cytosol] => ADP [cytosol] + H+ [cytosol] + Pi [cytosol] + 7-Dehydrocholic acid; 7-Oxodeoxycholic acid; 7oxo-3alpha,12alpha-Dihydroxy-5beta-cholan-24-oic acid [extracellular]
   Genes: ABCC3 or ABCC4

69. Cholic acid 3-sulfate transport via bicarbonate countertransport (reversible)
   HCO3- [extracellular] + Cholic acid 3-sulfate [cytosol] => HCO3- [cytosol] + Cholic acid 3-sulfate [extracellular]
   Genes: SLCO1B3

70. Cholic acid 3-sulfate transport via bicarbonate countertransport
   HCO3- [cytosol] + Cholic acid 3-sulfate [extracellular] => HCO3- [extracellular] + Cholic acid 3-sulfate [cytosol]
   Genes: SLCO1B3

71. Cholic acid 3-sulfate ABC bile acid transporter
   ATP [cytosol] + H2O [cytosol] + Cholic acid 3-sulfate [cytosol] => ADP [cytosol] + H+ [cytosol] + Pi [cytosol] + Cholic acid 3-sulfate [extracellular]
   Genes: ABCC3 or ABCG2 or ABCC4

72. Chenodeoxycholic acid 3-sulfate transport via bicarbonate countertransport (reversible)
   HCO3- [extracellular] + sulfochenodeoxycholate [cytosol] => HCO3- [cytosol] + sulfochenodeoxycholate [extracellular]
   Genes: SLCO1B3

73. HMR_5448
   HCO3- [cytosol] + 2 Na+ [cytosol] => HCO3- [extracellular] + 2 Na+ [extracellular]
   Genes: SLC4A4

74. Coprostanol transport via bicarbonate countertransport (reversible)
   HCO3- [extracellular] + Coprostanol [cytosol] => HCO3- [cytosol] + Coprostanol [extracellular]
   Genes: SLCO1B3 or SLC51A

75. Coprostanol transport via bicarbonate countertransport
   HCO3- [cytosol] + Coprostanol [extracellular] => HCO3- [extracellular] + Coprostanol [cytosol]
   Genes: SLCO1B3 or SLC51A

76. Coprostanol ABC bile acid transporter
   ATP [cytosol] + H2O [cytosol] + Coprostanol [cytosol] => ADP [cytosol] + H+ [cytosol] + Pi [cytosol] + Coprostanol [extracellular]
   Genes: ABCC3 or ABCC4

77. Deoxycholic acid 3-sulfate transport via bicarbonate countertransport (reversible)
   HCO3- [extracellular] + Deoxycholic acid 3-sulfate [cytosol] => HCO3- [cytosol] + Deoxycholic acid 3-sulfate [extracellular]
   Genes: SLCO1B3

78. Deoxycholic acid 3-sulfate transport via bicarbonate countertransport
   HCO3- [cytosol] + Deoxycholic acid 3-sulfate [extracellular] => HCO3- [extracellular] + Deoxycholic acid 3-sulfate [cytosol]
   Genes: SLCO1B3

79. Deoxycholic acid 3-sulfate ABC bile acid transporter
   ATP [cytosol] + H2O [cytosol] + Deoxycholic acid 3-sulfate [cytosol] => ADP [cytosol] + H+ [cytosol] + Pi [cytosol] + Deoxycholic acid 3-sulfate [extracellular]
   Genes: ABCC3 or ABCG2 or ABCC4

80. Glycocholic acid 3-sulfate transport via bicarbonate countertransport (reversible)
   HCO3- [extracellular] + Glycocholic acid 3-sulfate [cytosol] => HCO3- [cytosol] + Glycocholic acid 3-sulfate [extracellular]
   Genes: SLCO1B3

81. Glycocholic acid 3-sulfate transport via bicarbonate countertransport
   HCO3- [cytosol] + Glycocholic acid 3-sulfate [extracellular] => HCO3- [extracellular] + Glycocholic acid 3-sulfate [cytosol]
   Genes: SLCO1B3

82. Glycocholic acid 3-sulfate ABC bile acid transporter
   ATP [cytosol] + H2O [cytosol] + Glycocholic acid 3-sulfate [cytosol] => ADP [cytosol] + H+ [cytosol] + Pi [cytosol] + Glycocholic acid 3-sulfate [extracellular]
   Genes: ABCC3 or ABCG2 or ABCC4

83. Glycochenodeoxycholic acid 3-sulfate via bicarbonate countertransport (reversible)
   HCO3- [extracellular] + Glycochenodeoxycholic acid 3-sulfate [cytosol] => HCO3- [cytosol] + Glycochenodeoxycholic acid 3-sulfate [extracellular]
   Genes: SLCO1B3

84. Glycochenodeoxycholic acid 3-sulfate via bicarbonate countertransport
   HCO3- [cytosol] + Glycochenodeoxycholic acid 3-sulfate [extracellular] => HCO3- [extracellular] + Glycochenodeoxycholic acid 3-sulfate [cytosol]
   Genes: SLCO1B3

85. Glycochenodeoxycholic acid 3-sulfate ABC bile acid transporter
   ATP [cytosol] + H2O [cytosol] + Glycochenodeoxycholic acid 3-sulfate [cytosol] => ADP [cytosol] + H+ [cytosol] + Pi [cytosol] + Glycochenodeoxycholic acid 3-sulfate [extracellular]
   Genes: ABCC3 or ABCG2 or ABCC4

86. Glycodeoxycholic acid 3-sulfate via bicarbonate countertransport (reversible)
   HCO3- [extracellular] + Glycodeoxycholic acid 3-sulfate [cytosol] => HCO3- [cytosol] + Glycodeoxycholic acid 3-sulfate [extracellular]
   Genes: SLCO1B3

87. Glycodeoxycholic acid 3-sulfate via bicarbonate countertransport
   HCO3- [cytosol] + Glycodeoxycholic acid 3-sulfate [extracellular] => HCO3- [extracellular] + Glycodeoxycholic acid 3-sulfate [cytosol]
   Genes: SLCO1B3

88. Glycodeoxycholic acid 3-sulfate ABC bile acid transporter
   ATP [cytosol] + H2O [cytosol] + Glycodeoxycholic acid 3-sulfate [cytosol] => ADP [cytosol] + H+ [cytosol] + Pi [cytosol] + Glycodeoxycholic acid 3-sulfate [extracellular]
   Genes: ABCC3 or ABCG2 or ABCC4

89. Glycoursodeoxycholic acid 3-sulfate via bicarbonate countertransport (reversible)
   HCO3- [extracellular] + Glycoursodeoxycholic acid 3-sulfate [cytosol] => HCO3- [cytosol] + Glycoursodeoxycholic acid 3-sulfate [extracellular]
   Genes: SLCO1B3

90. Glycoursodeoxycholic acid 3-sulfate via bicarbonate countertransport
   HCO3- [cytosol] + Glycoursodeoxycholic acid 3-sulfate [extracellular] => HCO3- [extracellular] + Glycoursodeoxycholic acid 3-sulfate [cytosol]
   Genes: SLCO1B3

91. Glycoursodeoxycholic acid 3-sulfate ABC bile acid transporter
   ATP [cytosol] + H2O [cytosol] + Glycoursodeoxycholic acid 3-sulfate [cytosol] => ADP [cytosol] + H+ [cytosol] + Pi [cytosol] + Glycoursodeoxycholic acid 3-sulfate [extracellular]
   Genes: ABCC3 or ABCG2 or ABCC4

92. hyocholic acid transport via bicarbonate countertransport (reversible)
   HCO3- [extracellular] + Hyocholic acid; gamma-Muricholate [cytosol] => HCO3- [cytosol] + Hyocholic acid; gamma-Muricholate [extracellular]
   Genes: SLCO1B3 or SLC51A

93. hyocholic acid transport via bicarbonate countertransport
   HCO3- [cytosol] + Hyocholic acid; gamma-Muricholate [extracellular] => HCO3- [extracellular] + Hyocholic acid; gamma-Muricholate [cytosol]
   Genes: SLCO1B3 or SLC51A

94. hyocholic acid ABC bile acid transporter
   ATP [cytosol] + H2O [cytosol] + Hyocholic acid; gamma-Muricholate [cytosol] => ADP [cytosol] + H+ [cytosol] + Pi [cytosol] + Hyocholic acid; gamma-Muricholate [extracellular]
   Genes: ABCC3

95. Isochenodeoxycholic acid transport via bicarbonate countertransport (reversible)
   HCO3- [extracellular] + Isochenodeoxycholic acid; 3beta,7alpha-Dihydroxy-5beta-cholanic acid [cytosol] => HCO3- [cytosol] + Isochenodeoxycholic acid; 3beta,7alpha-Dihydroxy-5beta-cholanic acid [extracellular]
   Genes: SLCO1B3 or SLC51A

96. Isochenodeoxycholic acid transport via bicarbonate countertransport
   HCO3- [cytosol] + Isochenodeoxycholic acid; 3beta,7alpha-Dihydroxy-5beta-cholanic acid [extracellular] => HCO3- [extracellular] + Isochenodeoxycholic acid; 3beta,7alpha-Dihydroxy-5beta-cholanic acid [cytosol]
   Genes: SLCO1B3 or SLC51A

97. Isochenodeoxycholic acid ABC bile acid transporter
   ATP [cytosol] + H2O [cytosol] + Isochenodeoxycholic acid; 3beta,7alpha-Dihydroxy-5beta-cholanic acid [cytosol] => ADP [cytosol] + H+ [cytosol] + Pi [cytosol] + Isochenodeoxycholic acid; 3beta,7alpha-Dihydroxy-5beta-cholanic acid [extracellular]
   Genes: ABCC3 or ABCC4

98. Isocholic acid transport via bicarbonate countertransport (reversible)
   HCO3- [extracellular] + Isochenodeoxycholic acid; 3beta,7alpha,12alpha-Trihydroxy-5beta-cholanic acid [cytosol] => HCO3- [cytosol] + Isochenodeoxycholic acid; 3beta,7alpha,12alpha-Trihydroxy-5beta-cholanic acid [extracellular]
   Genes: SLCO1B3 or SLC51A

99. Isocholic acid transport via bicarbonate countertransport
   HCO3- [cytosol] + Isochenodeoxycholic acid; 3beta,7alpha,12alpha-Trihydroxy-5beta-cholanic acid [extracellular] => HCO3- [extracellular] + Isochenodeoxycholic acid; 3beta,7alpha,12alpha-Trihydroxy-5beta-cholanic acid [cytosol]
   Genes: SLCO1B3 or SLC51A

100. Isocholic acid ABC bile acid transporter
   ATP [cytosol] + H2O [cytosol] + Isochenodeoxycholic acid; 3beta,7alpha,12alpha-Trihydroxy-5beta-cholanic acid [cytosol] => ADP [cytosol] + H+ [cytosol] + Pi [cytosol] + Isochenodeoxycholic acid; 3beta,7alpha,12alpha-Trihydroxy-5beta-cholanic acid [extracellular]
   Genes: ABCC3 or ABCC4

101. Lithocholic acid 3-sulfate transport via bicarbonate countertransport (reversible)
   HCO3- [extracellular] + Lithocholic acid 3-sulfate [cytosol] => HCO3- [cytosol] + Lithocholic acid 3-sulfate [extracellular]
   Genes: SLCO1B3

102. Lithocholic acid 3-sulfate transport via bicarbonate countertransport
   HCO3- [cytosol] + Lithocholic acid 3-sulfate [extracellular] => HCO3- [extracellular] + Lithocholic acid 3-sulfate [cytosol]
   Genes: SLCO1B3

103. Lithocholic acid 3-sulfate ABC bile acid transporter
   ATP [cytosol] + H2O [cytosol] + Lithocholic acid 3-sulfate [cytosol] => ADP [cytosol] + H+ [cytosol] + Pi [cytosol] + Lithocholic acid 3-sulfate [extracellular]
   Genes: ABCC3 or ABCG2 or ABCC4

104. Taurocholic acid 3-sulfate transport via bicarbonate countertransport (reversible)
   HCO3- [extracellular] + Taurocholic acid 3-sulfate [cytosol] => HCO3- [cytosol] + Taurocholic acid 3-sulfate [extracellular]
   Genes: SLCO1B3

105. HMR_6070
   HCO3- [cytosol] + lithocholate [extracellular] + S-glutathionyl-ethacrynic acid [cytosol] => HCO3- [extracellular] + lithocholate [cytosol] + S-glutathionyl-ethacrynic acid [extracellular]
   Genes: SLCO1A2 and SLCO1B3

106. Taurochenodeoxycholic acid 3-sulfate transport via bicarbonate countertransport (reversible)
   HCO3- [extracellular] + Taurochenodeoxycholic acid 3-sulfate [cytosol] => HCO3- [cytosol] + Taurochenodeoxycholic acid 3-sulfate [extracellular]
   Genes: SLCO1B3

107. HMR_6091
   HCO3- [cytosol] + S-glutathionyl-ethacrynic acid [cytosol] + sulfotaurolithocholate [extracellular] => HCO3- [extracellular] + S-glutathionyl-ethacrynic acid [extracellular] + sulfotaurolithocholate [cytosol]
   Genes: SLCO1A2 and SLCO1B3

108. Taurodeoxycholic acid 3-sulfate transport via bicarbonate countertransport (reversible)
   HCO3- [extracellular] + Taurodeoxycholic acid 3-sulfate [cytosol] => HCO3- [cytosol] + Taurodeoxycholic acid 3-sulfate [extracellular]
   Genes: SLCO1B3

109. HMR_6096
   HCO3- [cytosol] + thyroxine [extracellular] => HCO3- [extracellular] + thyroxine [cytosol]
   Genes: SLCO4A1

110. taurohyocholic acid transport via bicarbonate countertransport (reversible)
   HCO3- [extracellular] + Taurohyocholic acid; N-(3alpha,6alpha,7alpha-Trihydroxy-5beta-cholan-24-oyl)taurine [cytosol] => HCO3- [cytosol] + Taurohyocholic acid; N-(3alpha,6alpha,7alpha-Trihydroxy-5beta-cholan-24-oyl)taurine [extracellular]
   Genes: SLCO1B3 or SLC51A

111. HMR_6098
   HCO3- [cytosol] + triiodothyronine [extracellular] => HCO3- [extracellular] + triiodothyronine [cytosol]
   Genes: SLCO4A1 or SLCO1B3

112. Tauroursodeoxycholic acid 3-sulfate transport via bicarbonate countertransport (reversible)
   HCO3- [extracellular] + Tauroursodeoxycholic acid 3-sulfate [cytosol] => HCO3- [cytosol] + Tauroursodeoxycholic acid 3-sulfate [extracellular]
   Genes: SLCO1B3

113. HMR_6101
   HCO3- [cytosol] + prostaglandin E2 [extracellular] => HCO3- [extracellular] + prostaglandin E2 [cytosol]
   Genes: SLCO4A1

114. Ursocholic acid transport via bicarbonate countertransport (reversible)
   HCO3- [extracellular] + Ursocholic acid; 3alpha,7beta,12alpha-Trihydroxy-5beta-cholan-24-oic acid; 3alpha,7beta,12alpha-Trihydroxy-5beta-cholanic acid; 7beta-Hydroxyisocholic acid; 7-Epicholic acid [cytosol] => HCO3- [cytosol] + Ursocholic acid; 3alpha,7beta,12alpha-Trihydroxy-5beta-cholan-24-oic acid; 3alpha,7beta,12alpha-Trihydroxy-5beta-cholanic acid; 7beta-Hydroxyisocholic acid; 7-Epicholic acid [extracellular]
   Genes: SLCO1B3 or SLC51A

115. HMR_6129
   estrone 3-sulfate [extracellular] + HCO3- [cytosol] => estrone 3-sulfate [cytosol] + HCO3- [extracellular]
   Genes: SLCO4A1 or SLCO1B3 or SLCO2B1

116. Ursodeoxycholic acid 3-sulfate transport via bicarbonate countertransport (reversible)
   HCO3- [extracellular] + Ursodeoxycholic acid 3-sulfate [cytosol] => HCO3- [cytosol] + Ursodeoxycholic acid 3-sulfate [extracellular]
   Genes: SLCO1B3

117. HMR_6525
   chloride [extracellular] + HCO3- [cytosol] => chloride [cytosol] + HCO3- [extracellular]
   Genes: CELSR3 or SLC4A2

118. HMR_5990
   chloride [cytosol] + K+ [cytosol] => chloride [extracellular] + K+ [extracellular]
   Genes: SLC12A7 or SLC12A4 or SLC12A6

119. HMR_4956
   2 chloride [extracellular] + K+ [extracellular] + Na+ [extracellular] => 2 chloride [cytosol] + K+ [cytosol] + Na+ [cytosol]
   Genes: SLC12A2

120. HMR_5454
   chloride [extracellular] + 2 Na+ [extracellular] + taurine [extracellular] => chloride [cytosol] + 2 Na+ [cytosol] + taurine [cytosol]
   Genes: SLC6A6

121. HMR_4986
   taurine [cytosol] => taurine [peroxisome]
   Genes: SLC6A6

122. (reversible)
   taurine [peroxisome] => taurine [cytosol]
   Genes: SLC6A6

123. HMR_5452
   Na+ [cytosol] + taurine [cytosol] => Na+ [peroxisome] + taurine [peroxisome]
   Genes: SLC6A6

124. (reversible)
   Na+ [peroxisome] + taurine [peroxisome] => Na+ [cytosol] + taurine [cytosol]
   Genes: SLC6A6

125. HMR_6526
   2 chloride [extracellular] + Na+ [extracellular] + NH4+ [extracellular] => 2 chloride [cytosol] + Na+ [cytosol] + NH4+ [cytosol]
   Genes: SLC12A2

126. HMR_6527
   chloride [extracellular] + NH4+ [extracellular] => chloride [cytosol] + NH4+ [cytosol]
   Genes: SLC12A7 or SLC12A4 or SLC12A6

127. HMR_6530
   chloride [extracellular] + 2 sulfate [cytosol] => chloride [cytosol] + 2 sulfate [extracellular]
   Genes: SLC26A6

128. HMR_8736
   oxalate [cytosol] + 2 sulfate [extracellular] => oxalate [extracellular] + 2 sulfate [cytosol]
   Genes: SLC26A6

129. HMR_7902
   2 HCO3- [cytosol] + oxalate [extracellular] => 2 HCO3- [extracellular] + oxalate [cytosol]
   Genes: SLC26A1 or SLC26A2

130. Ursodeoxycholic acid transport via bicarbonate countertransport (reversible)
   HCO3- [extracellular] + ursodeoxycholate [cytosol] => HCO3- [cytosol] + ursodeoxycholate [extracellular]
   Genes: SLCO1B3 or SLC51A

131. HMR_6532
   2 chloride [extracellular] + HCO3- [cytosol] => 2 chloride [cytosol] + HCO3- [extracellular]
   Genes: SLC26A6

132. HMR_6534
   chloride [extracellular] + 2 HCO3- [cytosol] => chloride [cytosol] + 2 HCO3- [extracellular]
   Genes: SLC26A2

133. HMR_7651
   estradiol-17beta 3-glucuronide [extracellular] + HCO3- [cytosol] => estradiol-17beta 3-glucuronide [cytosol] + HCO3- [extracellular]
   Genes: SLCO4A1 or SLCO1B3

134. HMR_7650
   ATP [cytosol] + estradiol-17beta 3-glucuronide [cytosol] + H2O [cytosol] => ADP [cytosol] + estradiol-17beta 3-glucuronide [extracellular] + H+ [cytosol] + Pi [cytosol]
   Genes: ABCC4

135. HMR_7649
   estradiol-17beta 3-glucuronide [cytosol] => estradiol-17beta 3-glucuronide [endoplasmic reticulum]
   Genes: SLCO4A1 or SLCO1B3

136. (reversible)
   estradiol-17beta 3-glucuronide [endoplasmic reticulum] => estradiol-17beta 3-glucuronide [cytosol]
   Genes: SLCO4A1 or SLCO1B3

137. HMR_8076
   2 HCO3- [cytosol] + Na+ [cytosol] => 2 HCO3- [extracellular] + Na+ [extracellular]
   Genes: SLC4A7 or SLC4A4

138. HMR_8077
   3 HCO3- [cytosol] + Na+ [cytosol] => 3 HCO3- [extracellular] + Na+ [extracellular]
   Genes: SLC4A7 or SLC4A4

139. HMR_8551
   HCO3- [cytosol] + leukotriene C4 [extracellular] => HCO3- [extracellular] + leukotriene C4 [cytosol]
   Genes: SLCO1B3

140. HMR_1082
   leukotriene C4 [cytosol] => leukotriene C4 [extracellular]
   Genes: ABCC1

141. HMR_8659
   cholate [extracellular] + HCO3- [cytosol] => cholate [cytosol] + HCO3- [extracellular]
   Genes: SLCO1B3

142. HMR_8658
   ATP [cytosol] + cholate [cytosol] + H2O [cytosol] => ADP [cytosol] + cholate [extracellular] + H+ [cytosol] + Pi [cytosol]
   Genes: ABCC3

143. HMR_8847
   dehydroepiandrosterone sulfate [extracellular] + HCO3- [cytosol] => dehydroepiandrosterone sulfate [cytosol] + HCO3- [extracellular]
   Genes: SLCO1B3 or SLCO2B1

144. HMR_7951
   dehydroepiandrosterone sulfate [cytosol] => dehydroepiandrosterone sulfate [endoplasmic reticulum]

145. (reversible)
   dehydroepiandrosterone sulfate [endoplasmic reticulum] => dehydroepiandrosterone sulfate [cytosol]

146. HMR_8879
   glycocholate [extracellular] + HCO3- [cytosol] => glycocholate [cytosol] + HCO3- [extracellular]
   Genes: SLCO1B3

147. Resistance-Nodulation-Cell Division (Rnd) Tcdb:2.A.60.1.14
   HCO3- [cytosol] + S-glutathionyl-ethacrynic acid [cytosol] + Chenodeoxycholate [extracellular] => HCO3- [extracellular] + S-glutathionyl-ethacrynic acid [extracellular] + Chenodeoxycholate [cytosol]
   Genes: SLCO1A2

148. Transport by OATP1B Carriers into Extracellular Space
   coproporphyrin I [extracellular] + HCO3- [cytosol] => coproporphyrin I [cytosol] + HCO3- [extracellular]
   Genes: SLCO1B3

149. Transport by OATP1B Carriers into Extracellular Space, EC 3.6.3.44
   coproporphyrin III [extracellular] + HCO3- [cytosol] => coproporphyrin III [cytosol] + HCO3- [extracellular]
   Genes: SLCO1B3 or SLCO2B1

150. Transport by Atb Binding Cassette Transporter ABCc2 into Extracellular Space
   ATP [cytosol] + coproporphyrin III [cytosol] + H2O [cytosol] => ADP [cytosol] + coproporphyrin III [extracellular] + H+ [cytosol] + Pi [cytosol]
   Genes: ABCB6

151. Chenodeoxycholic acid 3-sulfate transport via bicarbonate countertransport
   HCO3- [cytosol] + sulfochenodeoxycholate [extracellular] => HCO3- [extracellular] + sulfochenodeoxycholate [cytosol]
   Genes: SLCO1B3

152. Transport of Bile Acid, Sulfochenodeoxycholate, Active Transport
   ATP [cytosol] + H2O [cytosol] + sulfochenodeoxycholate [cytosol] => ADP [cytosol] + H+ [cytosol] + Pi [cytosol] + sulfochenodeoxycholate [extracellular]
   Genes: ABCC3 or ABCG2 or ABCC4

153. Taurocholic acid 3-sulfate transport via bicarbonate countertransport
   HCO3- [cytosol] + Taurocholic acid 3-sulfate [extracellular] => HCO3- [extracellular] + Taurocholic acid 3-sulfate [cytosol]
   Genes: SLCO1B3

154. Taurocholic acid 3-sulfate ABC bile acid transporter
   ATP [cytosol] + H2O [cytosol] + Taurocholic acid 3-sulfate [cytosol] => ADP [cytosol] + H+ [cytosol] + Pi [cytosol] + Taurocholic acid 3-sulfate [extracellular]
   Genes: ABCC3 or ABCG2 or ABCC4

155. Taurochenodeoxycholic acid 3-sulfate transport via bicarbonate countertransport
   HCO3- [cytosol] + Taurochenodeoxycholic acid 3-sulfate [extracellular] => HCO3- [extracellular] + Taurochenodeoxycholic acid 3-sulfate [cytosol]
   Genes: SLCO1B3

156. Taurochenodeoxycholic acid 3-sulfate ABC bile acid transporter
   ATP [cytosol] + H2O [cytosol] + Taurochenodeoxycholic acid 3-sulfate [cytosol] => ADP [cytosol] + H+ [cytosol] + Pi [cytosol] + Taurochenodeoxycholic acid 3-sulfate [extracellular]
   Genes: ABCC3 or ABCG2 or ABCC4

157. Taurodeoxycholic acid 3-sulfate transport via bicarbonate countertransport
   HCO3- [cytosol] + Taurodeoxycholic acid 3-sulfate [extracellular] => HCO3- [extracellular] + Taurodeoxycholic acid 3-sulfate [cytosol]
   Genes: SLCO1B3

158. Taurodeoxycholic acid 3-sulfate ABC bile acid transporter
   ATP [cytosol] + H2O [cytosol] + Taurodeoxycholic acid 3-sulfate [cytosol] => ADP [cytosol] + H+ [cytosol] + Pi [cytosol] + Taurodeoxycholic acid 3-sulfate [extracellular]
   Genes: ABCC3 or ABCG2 or ABCC4

159. taurohyocholic acid transport via bicarbonate countertransport
   HCO3- [cytosol] + Taurohyocholic acid; N-(3alpha,6alpha,7alpha-Trihydroxy-5beta-cholan-24-oyl)taurine [extracellular] => HCO3- [extracellular] + Taurohyocholic acid; N-(3alpha,6alpha,7alpha-Trihydroxy-5beta-cholan-24-oyl)taurine [cytosol]
   Genes: SLCO1B3 or SLC51A

160. taurohyocholic acid ABC bile acid transporter
   ATP [cytosol] + H2O [cytosol] + Taurohyocholic acid; N-(3alpha,6alpha,7alpha-Trihydroxy-5beta-cholan-24-oyl)taurine [cytosol] => ADP [cytosol] + H+ [cytosol] + Pi [cytosol] + Taurohyocholic acid; N-(3alpha,6alpha,7alpha-Trihydroxy-5beta-cholan-24-oyl)taurine [extracellular]
   Genes: ABCC3

161. Tauroursodeoxycholic acid 3-sulfate transport via bicarbonate countertransport
   HCO3- [cytosol] + Tauroursodeoxycholic acid 3-sulfate [extracellular] => HCO3- [extracellular] + Tauroursodeoxycholic acid 3-sulfate [cytosol]
   Genes: SLCO1B3

162. Tauroursodeoxycholic acid 3-sulfate ABC bile acid transporter
   ATP [cytosol] + H2O [cytosol] + Tauroursodeoxycholic acid 3-sulfate [cytosol] => ADP [cytosol] + H+ [cytosol] + Pi [cytosol] + Tauroursodeoxycholic acid 3-sulfate [extracellular]
   Genes: ABCC3 or ABCG2 or ABCC4

163. Ursocholic acid transport via bicarbonate countertransport
   HCO3- [cytosol] + Ursocholic acid; 3alpha,7beta,12alpha-Trihydroxy-5beta-cholan-24-oic acid; 3alpha,7beta,12alpha-Trihydroxy-5beta-cholanic acid; 7beta-Hydroxyisocholic acid; 7-Epicholic acid [extracellular] => HCO3- [extracellular] + Ursocholic acid; 3alpha,7beta,12alpha-Trihydroxy-5beta-cholan-24-oic acid; 3alpha,7beta,12alpha-Trihydroxy-5beta-cholanic acid; 7beta-Hydroxyisocholic acid; 7-Epicholic acid [cytosol]
   Genes: SLCO1B3 or SLC51A

Subsystem: Transport reactions